# mRNA surveillance pathway - Clavispora lusitaniae ATCC 42720
KEGG pathway clu03015
Organism: Clavispora lusitaniae ATCC 42720 (Eukaryotes > Fungi > Ascomycetes > Pichiomycetes)
Genes are placed on KEGG's reference pathway by orthology. The organism may not use every step.
Class: Genetic Information Processing > Translation

The mRNA surveillance pathway is a quality control mechanism that detects and degrades abnormal mRNAs. These  pathways include nonsense-mediated mRNA decay (NMD), nonstop mRNA decay (NSD), and no-go decay (NGD). NMD is a mechanism that eliminates mRNAs containing premature translation-termination codons (PTCs). In vertebrates, PTCs trigger efficient NMD when located upstream of an exon junction complex (EJC). Upf3, together with Upf1 and Upf2, may signal the presence of the PTC to the 5'end of the transcript, resulting in decapping and rapid exonucleolytic digestion of the mRNA. In the NSD pathway, which targets mRNAs lacking termination codons, the ribosome is believed to translate through the 3' untranslated region and stall at the end of the poly(A) tail. NSD involves an eRF3-like protein, Ski7p, which is hypothesized to bind the empty A site of the ribosome and recruit the exosome to degrade the mRNA from the 3' end. NGD targets mRNAs with stalls in translation elongation for endonucleolytic cleavage in a process involving the Dom34 and Hbs1 proteins.

Interactions and regulation (reference wiring, genes placed by orthology)
* CLUG_01127 [NCBP1] binds CLUG_00492 [NCBP2] and CLUG_00841 [UPF1].
* CLUG_02945 [CLP1] binds CLUG_05488 [PCF11]/CLUG_02075 [PCF11].
* The complex of CLUG_01900 [FIP1L1] + CLUG_04548 [CPSF3] + CLUG_04248 [CPSF2] + CLUG_04994 [CPSF1] + CLUG_01082 [CPSF4] binds the complex of CLUG_02712 [PFS2] + CLUG_02588 [WDR82] + CLUG_02116 [MPE1] + CLUG_00630 [PPP1C]/CLUG_01488 [PPP1C]/CLUG_04642 [PPP1C] + CLUG_00292 [SSU72].
* CLUG_05709 [SYMPK] binds the complex of CLUG_00059 [CSTF2]/CLUG_00060 [CSTF2] + CLUG_04563 [CSTF3].
* CLUG_04544 [MSI] binds CLUG_04038 [PABPC].
* CLUG_00415 [ETF1] binds the complex of CLUG_00841 [UPF1] + CLUG_05392 [UPF2] + CLUG_00546 [UPF3].
* The complex of CLUG_00841 [UPF1] + CLUG_05392 [UPF2] + CLUG_00546 [UPF3] binds CLUG_04177 [ERF3].
* CLUG_04177 [ERF3] binds CLUG_04038 [PABPC].
* CLUG_04018 [HBS1] binds CLUG_03824 [PELO].

Genes
* CLUG_01127: hypothetical protein [K12882]
* CLUG_00492: hypothetical protein [K12883]
* CLUG_00546: hypothetical protein [K14328]
* CLUG_02434: similar to ATP-dependent RNA helicase [K13025; EC 5.6.2.7]
* CLUG_00689: hypothetical protein [K18655; EC 5.6.2.7]
* CLUG_04638: hypothetical protein [K18723]
* CLUG_03708: hypothetical protein [K14284]
* CLUG_00273: hypothetical protein [K12812; EC 5.6.2.7]
* CLUG_04796: hypothetical protein [K13171]
* CLUG_02379: hypothetical protein [K00565; EC 2.1.1.56]
* CLUG_01203: hypothetical protein [K14396]
* CLUG_04922: hypothetical protein [K14376; EC 2.7.7.19]
* CLUG_02945: hypothetical protein [K14399; EC 2.7.1.78]
* CLUG_05488: hypothetical protein [K14400]
* CLUG_02075: hypothetical protein [K14400]
* CLUG_04994: hypothetical protein [K14401]
* CLUG_04248: hypothetical protein [K14402]
* CLUG_04548: hypothetical protein [K14403; EC 3.1.27.-]
* CLUG_01082: hypothetical protein [K14404]
* CLUG_01900: hypothetical protein [K14405]
* CLUG_02116: hypothetical protein [K15541]
* CLUG_02712: hypothetical protein [K15542]
* CLUG_02588: hypothetical protein [K14962]
* CLUG_00630: similar to type 1 protein phosphtase-I [K06269; EC 3.1.3.16]
* CLUG_01488: serine/threonine protein phosphatase PP1 [K06269; EC 3.1.3.16]
* CLUG_04642: hypothetical protein [K06269; EC 3.1.3.16]
* CLUG_00292: hypothetical protein [K15544; EC 3.1.3.16]
* CLUG_00059: hypothetical protein [K14407]
* CLUG_00060: hypothetical protein [K14407]
* CLUG_04563: hypothetical protein [K14408]
* CLUG_05709: hypothetical protein [K06100]
* CLUG_04544: hypothetical protein [K14411]
* CLUG_04038: hypothetical protein [K13126]
* CLUG_00415: hypothetical protein [K03265]
* CLUG_04177: hypothetical protein [K03267]
* CLUG_00841: hypothetical protein [K14326; EC 5.6.2.5, 5.6.2.3]
* CLUG_05392: hypothetical protein [K14327]
* CLUG_01990: serine/threonine protein phosphatase PP2A-2 catalytic subunit [K04382; EC 3.1.3.16]
* CLUG_03496: hypothetical protein [K03456]
* CLUG_03088: hypothetical protein [K04354]
* CLUG_01618: hypothetical protein [K11584]
* CLUG_04018: hypothetical protein [K14416]
* CLUG_03824: hypothetical protein [K06965]
